Glycolysis / Gluconeogenesis in an organism or community that the file does not name
Subsystem of l_helveticus_CNRZ32 (BioSystemsUM/lab_models), a genome-scale metabolic model of an organism or community that the file does not name. It holds 15 reactions and 17 genes.
The model file names no subsystems; reactions are grouped by the subsystem or pathway that their identifiers have in BiGG, VMH, KEGG or MetaCyc, so a group may be only a fragment of its pathway.

1. Phosphoglycerate mutase, EC 5.4.2.1, 5.4.2.11, 5.4.2.12
   D-Glycerate 2-phosphate <=> 3-Phospho-D-glycerate  (cytoplasm)
   Genes: LHE_RS22515 or LHE_RS21685

2. Phosphoglycerate kinase, EC 2.7.2.3
   3-Phospho-D-glyceroyl phosphate + ADP <=> 3-Phospho-D-glycerate + ATP  (cytoplasm)
   Genes: LHE_RS15540

3. Hexokinase (D-glucose:ATP), EC 2.7.1.1, 2.7.1.2
   ATP + Beta-D-Glucose => ADP + Beta D glucose 6 phosphate + H+  (cytoplasm)

4. Glucose-6-phosphate isomerase, EC 5.3.1.9
   Beta D glucose 6 phosphate <=> Beta-D-Fructose 6-phosphate  (cytoplasm)
   Genes: LHE_RS15775

5. Glucose-6-phosphate isomerase, chloroplast (g6p-A), EC 5.3.1.9
   Alpha-D-glucose 6 phosphate <=> Beta-D-Fructose 6-phosphate  (cytoplasm)
   Genes: LHE_RS15775

6. Phosphofructokinase, EC 2.7.1.11
   ATP + Beta-D-Fructose 6-phosphate => ADP + Beta-D-Fructose 1,6-bisphosphate + H+  (cytoplasm)
   Genes: pfkA [LHE_RS17030] or pfkB [LHE_RS13460]

7. Fructose-bisphosphate aldolase, EC 4.1.2.13
   Beta-D-Fructose 1,6-bisphosphate <=> Dihydroxyacetone phosphate + Glyceraldehyde 3-phosphate  (cytoplasm)
   Genes: LHE_RS20700

8. Sn-Glycerol-3-phosphate:NAD+ 2-oxidoreductase Glycerophospholipid metabolism EC:1.1.1.8, EC 1.1.1.94
   Dihydroxyacetone phosphate + H+ + Nicotinamide adenine dinucleotide - reduced => Glycerol 3-phosphate + Nicotinamide adenine dinucleotide  (cytoplasm)
   Genes: LHE_RS15430

9. Glyceraldehyde 3-phosphate dehydrogenase (NAD), EC 1.2.1.12, 1.2.1.59
   Glyceraldehyde 3-phosphate + Nicotinamide adenine dinucleotide + Phosphate <=> 3-Phospho-D-glyceroyl phosphate + H+ + Nicotinamide adenine dinucleotide - reduced  (cytoplasm)
   Genes: gap [LHE_RS15535]

10. Acylphosphatase, EC 3.6.1.7
   3-Phospho-D-glyceroyl phosphate + H2O => 3-Phospho-D-glycerate + H+ + Phosphate  (cytoplasm)
   Genes: LHE_RS20120

11. Glucokinase/hexokinase (glc-A), EC 2.7.1.1, 2.7.1.2
   ATP + Alpha D-glucose => ADP + Alpha-D-glucose 6 phosphate + H+  (cytoplasm)
   Genes: LHE_RS11505

12. Glucose-1-phosphate adenylyltransferase, EC 2.7.7.27
   ATP + D-Glucose 1-phosphate + H+ <=> ADPglucose + Diphosphate  (cytoplasm)
   Genes: LHE_RS15435

13. Enolase, EC 4.2.1.11
   D-Glycerate 2-phosphate <=> H2O + Phosphoenolpyruvate  (cytoplasm)
   Genes: LHE_RS16580

14. Pyruvate kinase, EC 2.7.1.40
   ADP + H+ + Phosphoenolpyruvate => ATP + Pyruvate  (cytoplasm)
   Genes: pyk [LHE_RS17035]

15. (S)-Lactate:NAD+ oxidoreductase Glycolysis / Gluconeogenesis / Pyruvate metabolism EC:1.1.1.27
   H+ + Nicotinamide adenine dinucleotide - reduced + Pyruvate <=> L-Lactate + Nicotinamide adenine dinucleotide  (cytoplasm)
   Genes: LHE_RS22065 or LHE_RS20090 or LHE_RS16735